Lactobacillus fermentum strain SHI-2 (Tjmoutinho/Lactobacillus): Propanoate metabolism
Organism: Limosilactobacillus fermentum
9 reactions and 10 genes.
The model file names no subsystems; reactions are grouped by the subsystem or pathway that their identifiers have in BiGG, VMH, KEGG or MetaCyc, so a group may be only a fragment of its pathway.

reaction | equation | compartment | EC | gene rule | PMID
rxn00678_c: (S)-2-Methyl-3-oxopropanoyl-CoA:pyruvate carboxyltransferase | Pyruvate + D-methylmalonyl-CoA <=> Oxaloacetate + Propionyl-CoA | cytosol | 2.1.3.1 | 1613_._156_._peg_._1384 | -
rxn00258_c: Malonyl-CoA:pyruvate carboxytransferase | Pyruvate + Malonyl-CoA <=> Acetyl-CoA + Oxaloacetate | cytosol | 2.1.3.1 | 1613_._156_._peg_._1384 | -
rxn00670_c: propanoyl-CoA:phosphate propanoyltransferase | Phosphate + Propionyl-CoA <=> CoA + Propionyl phosphate | cytosol | 2.3.1.-, 2.3.1.222, 2.3.1.8 | 1613_._156_._peg_._220 | -
rxn00985_c: ATP:propanoate phosphotransferase | ATP + Propionate <=> ADP + Propionyl phosphate | cytosol | 2.7.2.1, 2.7.2.15 | 1613_._156_._peg_._1822 | -
rxn00532_c: 3-oxopropanoate:NADP+ oxidoreductase (CoA-malonylating) | NADP + CoA + 3-Oxopropanoate <=> NADPH + H+ + Malonyl-CoA | cytosol | 1.2.1.-, 1.2.1.18, 1.2.1.75 | 1613_._156_._peg_._568 | -
rxn01995_c: (S)-Methylmalonyl-CoA hydrolase | H2O + D-methylmalonyl-CoA <=> CoA + H+ + Methylmalonate | cytosol | 3.1.2.17 | 1613_._156_._peg_._1208 | -
rxn01710_c: Propane-1,3-diol:NAD+ 1-oxidoreductase | NADH + H+ + Propanal <=> NAD + Optal | cytosol | 1.1.1.1, 1.1.1.202 | 1613_._156_._peg_._288 | -
rxn00741_c: 2-Hydroxybutyrate:NAD+ oxidoreductase | NAD + 2-Hydroxybutyrate <=> NADH + H+ + 2-Oxobutyrate | cytosol | 1.1.1.27 | 1613_._156_._peg_._1758 or 1613_._156_._peg_._1935 or 1613_._156_._peg_._625 or 1613_._156_._peg_._816 | -
rxn04794_c: propanoyl-CoA:formate C-propanoyltransferase | CoA + 2-Oxobutyrate => Formate + Propionyl-CoA | cytosol | 2.3.1.-, 2.3.1.54 | - | -

Genes: 1613_._156_._peg_._1384, 1613_._156_._peg_._568, 1613_._156_._peg_._220, 1613_._156_._peg_._1822, 1613_._156_._peg_._1208, 1613_._156_._peg_._288, 1613_._156_._peg_._1758, 1613_._156_._peg_._1935, 1613_._156_._peg_._625, 1613_._156_._peg_._816